# Cardiolipin Biosynthesis CL(22:5(4Z,7Z,10Z,13Z,16Z)/18:0/22:5(7Z,10Z,13Z,16Z,19Z)/18:2(9Z,12Z)) (SMP0029882, PW030759)

Organism: Homo sapiens
Category: Metabolic

## Description
Cardiolipin (CL) is an important component of the inner mitochondrial membrane where it constitutes about 20% of the total lipid composition. It is essential for the optimal function of numerous enzymes that are involved in mitochondrial energy metabolism. (Wikipedia) Cardiolipin biosynthesis occurs mainly in the mitochondria, but there also exists an alternative synthesis route for CDP-diacylglycerol that takes place in the endoplasmic reticulum. This second route may supplement this pathway. All membrane-localized enzymes are coloured dark green in the image. First, dihydroxyacetone phosphate (or glycerone phosphate) from glycolysis is used by the cytosolic enzyme glycerol-3-phosphate dehydrogenase [NAD(+)] to synthesize sn-glycerol 3-phosphate. Second, the mitochondrial outer membrane enzyme glycerol-3-phosphate acyltransferase esterifies an acyl-group to the sn-1 position of sn-glycerol 3-phosphate to form 1-acyl-sn-glycerol 3-phosphate (lysophosphatidic acid or LPA). Third, the enzyme 1-acyl-sn-glycerol-3-phosphate acyltransferase converts LPA into phosphatidic acid (PA or 1,2-diacyl-sn-glycerol 3-phosphate) by esterifying an acyl-group to the sn-2 position of the glycerol backbone. PA is then transferred to the inner mitochondrial membrane to continue cardiolipin synthesis. Fourth, magnesium-dependent phosphatidate cytidylyltransferase catalyzes the conversion of PA into CDP-diacylglycerol. Fifth, CDP-diacylglycerol--glycerol-3-phosphate 3-phosphatidyltransferase synthesizes phosphatidylglycerophosphate (PGP). Sixth, phosphatidylglycerophosphatase and protein-tyrosine phosphatase dephosphorylates PGP to form phosphatidylglycerol (PG). Last, cardiolipin synthase catalyzes the synthesis of cardiolipin by transferring a phosphatidyl group from a second CDP-diacylglycerol to PG. It requires a divalent metal cation cofactor.

## Proteins
Phosphatidate cytidylyltransferase 2 (CDS2, O95674); Cardiolipin synthase (CRLS1, Q9UJA2); CDP-diacylglycerol--glycerol-3-phosphate 3-phosphatidyltransferase, mitochondrial (PGS1, Q32NB8); Glycerol-3-phosphate acyltransferase 1, mitochondrial (GPAM, Q9HCL2); Glycerol-3-phosphate dehydrogenase [NAD(+)], cytoplasmic (GPD1, P21695); Phosphatidylglycerophosphatase and protein-tyrosine phosphatase 1 (PTPMT1, Q8WUK0); 1-acyl-sn-glycerol-3-phosphate acyltransferase epsilon (AGPAT5, Q9NUQ2)

## Metabolites
CDP-DG(22:5(4Z,7Z,10Z,13Z,16Z)/18:0); CDP-DG(22:5(7Z,10Z,13Z,16Z,19Z)/18:2(9Z,12Z)); CL(22:5(4Z,7Z,10Z,13Z,16Z)/18:0/22:5(7Z,10Z,13Z,16Z,19Z)/18:2(9Z,12Z)); Coenzyme A; Cytidine monophosphate; Cytidine triphosphate; Dihydroxyacetone phosphate; Glycerol 3-phosphate; Hydrogen Ion; LPA(22:5(4Z,7Z,10Z,13Z,16Z)/0:0); NAD; NADH; Osbondoyl-CoA; PA(22:5(4Z,7Z,10Z,13Z,16Z)/18:0); PG(22:5(4Z,7Z,10Z,13Z,16Z)/18:0); PGP(22:5(4Z,7Z,10Z,13Z,16Z)/18:0); Phosphate; Pyrophosphate; Stearoyl-CoA; Water

## Reactions
1. NADH + Dihydroxyacetone phosphate + Hydrogen Ion => NAD + Glycerol 3-phosphate; enzyme: Glycerol-3-phosphate dehydrogenase [NAD(+)], cytoplasmic (GPD1)
2. Osbondoyl-CoA + Glycerol 3-phosphate => Coenzyme A + LPA(22:5(4Z,7Z,10Z,13Z,16Z)/0:0); enzyme: Glycerol-3-phosphate acyltransferase 1, mitochondrial (GPAM)
3. Stearoyl-CoA + LPA(22:5(4Z,7Z,10Z,13Z,16Z)/0:0) => Coenzyme A + PA(22:5(4Z,7Z,10Z,13Z,16Z)/18:0); enzyme: 1-acyl-sn-glycerol-3-phosphate acyltransferase epsilon (AGPAT5)
4. Cytidine triphosphate + PA(22:5(4Z,7Z,10Z,13Z,16Z)/18:0) => CDP-DG(22:5(4Z,7Z,10Z,13Z,16Z)/18:0) + Pyrophosphate; enzyme: Phosphatidate cytidylyltransferase 2 (CDS2); EC 2.7.7.41
5. CDP-DG(22:5(4Z,7Z,10Z,13Z,16Z)/18:0) + Glycerol 3-phosphate => Cytidine monophosphate + PGP(22:5(4Z,7Z,10Z,13Z,16Z)/18:0); enzyme: CDP-diacylglycerol--glycerol-3-phosphate 3-phosphatidyltransferase, mitochondrial (PGS1); EC 2.7.8.5
6. PGP(22:5(4Z,7Z,10Z,13Z,16Z)/18:0) + Water => PG(22:5(4Z,7Z,10Z,13Z,16Z)/18:0) + Phosphate; enzyme: Phosphatidylglycerophosphatase and protein-tyrosine phosphatase 1 (PTPMT1)
7. CDP-DG(22:5(7Z,10Z,13Z,16Z,19Z)/18:2(9Z,12Z)) + PG(22:5(4Z,7Z,10Z,13Z,16Z)/18:0) => Cytidine monophosphate + CL(22:5(4Z,7Z,10Z,13Z,16Z)/18:0/22:5(7Z,10Z,13Z,16Z,19Z)/18:2(9Z,12Z)); enzyme: Cardiolipin synthase (CRLS1)

## Linked pathways
Glycolysis via Dihydroxyacetone phosphate

## References
PMID 16678169, PMID 21173190, PMID 22409430, PMID 18238778, PMID 16460752, PMID 24549054, PMID 7772607, PMID 14702039, PMID 17974005